Biosynthesis of vancomycin group antibiotics in Arthrobacter aurescens (strain TC1)
Subsystem of Path2Models BMID000000140668, a genome-scale metabolic model of Arthrobacter aurescens (strain TC1). It holds 1 reaction and 4 genes.
The model assigns no subsystems; reactions are grouped by the KEGG pathway of their KEGG reaction, so a group may be only a fragment of its pathway. Arrows are two-way because the pipeline did not curate directions.

reaction | equation | compartment | EC | gene rule | PMID
dTDPglucose 4,6-hydro-lyase | H2O + dTDP-4-dehydro-6-deoxy-alpha-D-glucose <=> dTDP-alpha-D-glucose | intracellular | 4.2.1.46 | AAur_2165 or AAur_3160 or MetaCyc_GI59_2165_MONOMER or MetaCyc_GI59_3159_MONOMER | -